One subsystem of AGORA2 Staphylococcus aureus M0467, a genome-scale metabolic model of Staphylococcus aureus M0467, version 2.01: 3 reactions and 2 genes.

1. 6, 7-Dihydropteridine Reductase, EC 1.5.1.34
   6,7-dihydrobiopterin + proton + Nicotinamide adenine dinucleotide - reduced -> Nicotinamide adenine dinucleotide + 5,6,7,8-tetrahydrobiopterin  (cytosol)
   Genes: U15_RS12200
   MetaNetX MNXR97436

2. GTP Cyclohydrolase I, EC 3.5.4.16
   GTP + Water -> 7,8-dihydroneopterin 3-triphosphate(4-) + Formate + proton  (cytosol)
   Genes: 1157031.3.2347_2.peg
   Rhea 17476; KEGG R00424; MetaNetX MNXR100453

3. NADPH:6, 7-Dihydropteridine Oxidoreductase Ec:1.5.1.34
   6,7-dihydrobiopterin + proton + Nicotinamide adenine dinucleotide phosphate - reduced -> Nicotinamide adenine dinucleotide phosphate + 5,6,7,8-tetrahydrobiopterin  (cytosol)
   Genes: U15_RS12200
   MetaNetX MNXR105334

Subsystem: Tetrahydrobiopterin metabolism